phenylacetate degradation I (aerobic) in an organism or community that the file does not name
Subsystem of Andres (Talon-Jost/SynCom), a genome-scale metabolic model of an organism or community that the file does not name. It holds 42 reactions and 5 genes.

1. Succinyl-CoA:acetyl-CoA C-acyltransferase (rxn00598_c0), EC 2.3.1.16
   CoA + 3-Oxoadipyl-CoA -> Acetyl-CoA + Succinyl-CoA  (cytosol)
   Genes: gnl_DSMZ_unitig_0_quiver_consensus_3199167_3200423
   KEGG R00829; MetaNetX MNXR94967

2. (S)-3-Hydroxybutanoyl-CoA:NAD+ oxidoreductase (rxn01451_c0), EC 1.1.1.35
   NAD + (S)-3-Hydroxybutyryl-CoA <-> H+ + NADH + Acetoacetyl-CoA  (cytosol)
   Genes: gnl_DSMZ_unitig_0_quiver_consensus_2001733_2003865 or gnl_DSMZ_unitig_0_quiver_consensus_2122759_2124903
   KEGG R01975; MetaNetX MNXR100541

3. 3-Hydroxypropionyl-CoA hydro-lyase (rxn02181_c0), EC 4.2.1.17
   3-Hydroxypropanoyl-CoA <-> H2O + Acrylyl-CoA  (cytosol)
   Genes: gnl_DSMZ_unitig_0_quiver_consensus_2001733_2003865 or gnl_DSMZ_unitig_0_quiver_consensus_2122759_2124903 or gnl_DSMZ_unitig_0_quiver_consensus_2864392_2865180
   KEGG R03045; MetaNetX MNXR100691

4. 3-Hydroxyisopentyl-CoA hydro-lyase (rxn02888_c0), EC 4.2.1.17
   3-Hydroxyisovaleryl-CoA <-> H2O + H+ + Dimethylacryloyl-CoA  (cytosol)
   Genes: gnl_DSMZ_unitig_0_quiver_consensus_2001733_2003865 or gnl_DSMZ_unitig_0_quiver_consensus_2122759_2124903
   KEGG R04137; MetaNetX MNXR97882

5. (S)-3-Hydroxydodecanoyl-CoA hydro-lyase (rxn02911_c0), EC 4.2.1.74
   (S)-3-Hydroxydodecanoyl-CoA <-> H2O + (2E)-Dodecenoyl-CoA  (cytosol)
   Genes: gnl_DSMZ_unitig_0_quiver_consensus_2001733_2003865 or gnl_DSMZ_unitig_0_quiver_consensus_2122759_2124903
   KEGG R04170; MetaNetX MNXR97890

6. (2S,3S)-3-Hydroxy-2-methylbutanoyl-CoA hydro-liase (rxn02934_c0), EC 4.2.1.17
   2-methyl-3-hydroxy-butyryl-CoA <-> H2O + Tiglyl-CoA  (cytosol)
   Genes: gnl_DSMZ_unitig_0_quiver_consensus_2001733_2003865 or gnl_DSMZ_unitig_0_quiver_consensus_2122759_2124903
   KEGG R04204; MetaNetX MNXR97894

7. Enoyl-CoA-hydratase-1 (rxn13450_c0), EC 4.2.1.17
   H2O + H+ + Tiglyl-CoA <-> 3-Hydroxy-2-methyl-butyryl-CoA  (cytosol)
   Genes: gnl_DSMZ_unitig_0_quiver_consensus_2001733_2003865 or gnl_DSMZ_unitig_0_quiver_consensus_2122759_2124903

8. (S)-3-Hydroxyisobutyryl-CoA hydro-lyase (rxn02949_c0), EC 4.2.1.17
   H2O + Methacrylyl-CoA <-> (S)-3-Hydroxyisobutyryl-CoA  (cytosol)
   Genes: gnl_DSMZ_unitig_0_quiver_consensus_2001733_2003865 or gnl_DSMZ_unitig_0_quiver_consensus_2122759_2124903
   MetaNetX MNXR97885

9. (S)-3-Hydroxyhexadecanoyl-CoA:NAD+ oxidoreductase (rxn03239_c0), EC 1.1.1.35
   NAD + (S)-3-Hydroxyhexadecanoyl-CoA <-> H+ + NADH + 3-Oxopalmitoyl-CoA  (cytosol)
   Genes: gnl_DSMZ_unitig_0_quiver_consensus_2001733_2003865 or gnl_DSMZ_unitig_0_quiver_consensus_2122759_2124903
   KEGG R04737; MetaNetX MNXR100548

10. (S)-3-Hydroxyhexadecanoyl-CoA hydro-lyase (rxn03240_c0), EC 4.2.1.74
   (S)-3-Hydroxyhexadecanoyl-CoA <-> H2O + (2E)-Hexadecenoyl-CoA  (cytosol)
   Genes: gnl_DSMZ_unitig_0_quiver_consensus_2001733_2003865 or gnl_DSMZ_unitig_0_quiver_consensus_2122759_2124903
   KEGG R04738; MetaNetX MNXR97892

11. (S)-3-Hydroxydodecanoyl-CoA:NAD+ oxidoreductase (rxn03242_c0), EC 1.1.1.35
   NAD + (S)-3-Hydroxydodecanoyl-CoA <-> H+ + NADH + 3-Oxododecanoyl-CoA  (cytosol)
   Genes: gnl_DSMZ_unitig_0_quiver_consensus_2001733_2003865 or gnl_DSMZ_unitig_0_quiver_consensus_2122759_2124903
   KEGG R04741; MetaNetX MNXR100546

12. (S)-Hydroxydecanoyl-CoA:NAD+ oxidoreductase (rxn03244_c0), EC 1.1.1.35
   NAD + (S)-Hydroxydecanoyl-CoA <-> H+ + NADH + 3-Oxodecanoyl-CoA  (cytosol)
   Genes: gnl_DSMZ_unitig_0_quiver_consensus_2001733_2003865 or gnl_DSMZ_unitig_0_quiver_consensus_2122759_2124903
   KEGG R04743; MetaNetX MNXR100545

13. (S)-Hydroxydecanoyl-CoA hydro-lyase (rxn03245_c0), EC 4.2.1.74
   (S)-Hydroxydecanoyl-CoA <-> H2O + (2E)-Decenoyl-CoA  (cytosol)
   Genes: gnl_DSMZ_unitig_0_quiver_consensus_2001733_2003865 or gnl_DSMZ_unitig_0_quiver_consensus_2122759_2124903
   KEGG R04744; MetaNetX MNXR97889

14. (S)-Hydroxyoctanoyl-CoA:NAD+ oxidoreductase (rxn03246_c0), EC 1.1.1.35
   NAD + (S)-Hydroxyoctanoyl-CoA <-> H+ + NADH + 3-Oxooctanoyl-CoA  (cytosol)
   Genes: gnl_DSMZ_unitig_0_quiver_consensus_2001733_2003865 or gnl_DSMZ_unitig_0_quiver_consensus_2122759_2124903
   KEGG R04745; MetaNetX MNXR100544

15. (S)-Hydroxyoctanoyl-CoA hydro-lyase (rxn03247_c0), EC 4.2.1.74
   (S)-Hydroxyoctanoyl-CoA <-> H2O + (2E)-Octenoyl-CoA  (cytosol)
   Genes: gnl_DSMZ_unitig_0_quiver_consensus_2001733_2003865 or gnl_DSMZ_unitig_0_quiver_consensus_2122759_2124903
   KEGG R04746; MetaNetX MNXR97888

16. (S)-Hydroxyhexanoyl-CoA:NAD+ oxidoreductase (rxn03249_c0), EC 1.1.1.35
   NAD + (S)-Hydroxyhexanoyl-CoA <-> H+ + NADH + 3-Oxohexanoyl-CoA  (cytosol)
   Genes: gnl_DSMZ_unitig_0_quiver_consensus_2001733_2003865 or gnl_DSMZ_unitig_0_quiver_consensus_2122759_2124903
   KEGG R04748; MetaNetX MNXR100543

17. (S)-Hydroxyhexanoyl-CoA hydro-lyase (rxn03250_c0), EC 4.2.1.74
   (S)-Hydroxyhexanoyl-CoA <-> H2O + (2E)-Hexenoyl-CoA  (cytosol)
   Genes: gnl_DSMZ_unitig_0_quiver_consensus_2001733_2003865 or gnl_DSMZ_unitig_0_quiver_consensus_2122759_2124903
   KEGG R04749; MetaNetX MNXR97886

18. 3alpha,7alpha,24-trihydroxy-5beta-cholestanoyl-CoA:NAD+ oxidoreductase (rxn03287_c0), EC 1.1.1.35
   NAD + 3alpha,7alpha,24-Trihydroxy-5beta-cholestanoyl-CoA <-> H+ + NADH + 3alpha,7alpha-Dihydroxy-5beta-24-oxocholestanoyl-CoA  (cytosol)
   Genes: gnl_DSMZ_unitig_0_quiver_consensus_2001733_2003865 or gnl_DSMZ_unitig_0_quiver_consensus_2122759_2124903
   KEGG R04810; MetaNetX MNXR109134

19. 3alpha,7alpha,12alpha,24-tetrahydroxy-5beta-cholestanoyl-CoA:NAD+ oxidoreductase (rxn03289_c0), EC 1.1.1.35
   NAD + 3alpha,7alpha,12alpha,24-Tetrahydroxy-5beta-cholestanoyl-CoA <-> H+ + NADH + 3alpha,7alpha,12alpha-Trihydroxy-5beta-24-oxocholestanoyl-CoA  (cytosol)
   Genes: gnl_DSMZ_unitig_0_quiver_consensus_2001733_2003865 or gnl_DSMZ_unitig_0_quiver_consensus_2122759_2124903
   KEGG R04812; MetaNetX MNXR109136

20. 3alpha,7alpha,12alpha,24-tetrahydroxy-5beta-cholestanoyl-CoA:NAD+ oxidoreductase (rxn15495_c0), EC 1.1.1.35
   NAD + (24R,25R)-3alpha,7alpha,12alpha,24-Tetrahydroxy-5beta-cholestan-26- oyl-CoA <-> H+ + NADH + 3alpha,7alpha,12alpha-Trihydroxy-5beta-24-oxocholestanoyl-CoA  (cytosol)
   Genes: gnl_DSMZ_unitig_0_quiver_consensus_2001733_2003865 or gnl_DSMZ_unitig_0_quiver_consensus_2122759_2124903

21. (3S)-3-Hydroxyacyl-CoA:NAD+ oxidoreductase (rxn03860_c0), EC 1.1.1.35
   NAD + (Hydroxymethylphenyl)succinyl-CoA <-> H+ + NADH + Benzoylsuccinyl-CoA  (cytosol)
   Genes: gnl_DSMZ_unitig_0_quiver_consensus_2001733_2003865 or gnl_DSMZ_unitig_0_quiver_consensus_2122759_2124903
   KEGG R05575; MetaNetX MNXR109693

22. cis-2-Methyl-5-isopropylhexa-2,5-dienoyl-CoA hydro-lyase (rxn04274_c0), EC 4.2.1.17
   H2O + cis-2-Methyl-5-isopropylhexa-2,5-dienoyl-CoA <-> 3-Hydroxy-2,6-dimethyl-5-methylene-heptanoyl-CoA  (cytosol)
   Genes: gnl_DSMZ_unitig_0_quiver_consensus_2001733_2003865 or gnl_DSMZ_unitig_0_quiver_consensus_2122759_2124903
   KEGG R06411; MetaNetX MNXR110228

23. trans-2-Methyl-5-isopropylhexa-2,5-dienoyl-CoA hydro-lyase (rxn04275_c0), EC 4.2.1.17
   H2O + trans-2-Methyl-5-isopropylhexa-2,5-dienoyl-CoA <-> 3-Hydroxy-2,6-dimethyl-5-methylene-heptanoyl-CoA  (cytosol)
   Genes: gnl_DSMZ_unitig_0_quiver_consensus_2001733_2003865 or gnl_DSMZ_unitig_0_quiver_consensus_2122759_2124903
   KEGG R06412; MetaNetX MNXR110229

24. (S)-3-hydroxyacyl-CoA:NAD+ oxidoreductase (rxn04750_c0), EC 1.1.1.35
   H+ + NADH + 3-Oxoadipyl-CoA -> NAD + (3S)-3-Hydroxyadipyl-CoA  (cytosol)
   Genes: gnl_DSMZ_unitig_0_quiver_consensus_2001733_2003865 or gnl_DSMZ_unitig_0_quiver_consensus_2122759_2124903
   KEGG R06941; MetaNetX MNXR100555

25. (3S)-3-hydroxyacyl-CoA hydro-lyase (rxn04751_c0), EC 4.2.1.17
   H2O + 5-Carboxy-2-pentenoyl-CoA <-> H+ + (3S)-3-Hydroxyadipyl-CoA  (cytosol)
   Genes: gnl_DSMZ_unitig_0_quiver_consensus_2001733_2003865 or gnl_DSMZ_unitig_0_quiver_consensus_2122759_2124903
   MetaNetX MNXR110666

26. (3S)-3-Hydroxyacyl-CoA:NAD+ oxidoreductase (rxn06037_c0), EC 1.1.1.35
   NAD + (S)-3-Hydroxyacyl-CoA <-> H+ + NADH + 3-Oxoacyl-CoA  (cytosol)
   Genes: gnl_DSMZ_unitig_0_quiver_consensus_2001733_2003865 or gnl_DSMZ_unitig_0_quiver_consensus_2122759_2124903
   KEGG R01778; MetaNetX MNXR100551

27. (3S)-3-Hydroxyacyl-CoA hydro-lyase (rxn06216_c0), EC 4.2.1.74
   (S)-3-Hydroxyacyl-CoA <-> H2O + trans-2-Enoyl-CoA  (cytosol)
   Genes: gnl_DSMZ_unitig_0_quiver_consensus_2001733_2003865 or gnl_DSMZ_unitig_0_quiver_consensus_2122759_2124903
   KEGG R02685; MetaNetX MNXR107667

28. (3R)-3-Hydroxyacyl-CoA hydro-lyase (rxn06347_c0), EC 4.2.1.17
   (R)-3-Hydroxyacyl-CoA <-> H2O + cis-2,3-Dehydroacyl-CoA  (cytosol)
   Genes: gnl_DSMZ_unitig_0_quiver_consensus_2001733_2003865 or gnl_DSMZ_unitig_0_quiver_consensus_2122759_2124903
   KEGG R03224; MetaNetX MNXR108030

29. (S)-3-Hydroxytetradecanoyl-CoA:NAD+ oxidoreductase (rxn06777_c0), EC 1.1.1.35
   H+ + NADH + 3-Oxotetradecanoyl-CoA -> NAD + (S)-3-Hydroxytetradecanoyl-CoA  (cytosol)
   Genes: gnl_DSMZ_unitig_0_quiver_consensus_2001733_2003865 or gnl_DSMZ_unitig_0_quiver_consensus_2122759_2124903
   KEGG R04739; MetaNetX MNXR100547

30. (S)-3-Hydroxytetradecanoyl-CoA hydro-lyase (rxn03241_c0), EC 4.2.1.74
   (S)-3-Hydroxytetradecanoyl-CoA <-> H2O + (2E)-Tetradecenoyl-CoA  (cytosol)
   Genes: gnl_DSMZ_unitig_0_quiver_consensus_2001733_2003865 or gnl_DSMZ_unitig_0_quiver_consensus_2122759_2124903
   KEGG R04740; MetaNetX MNXR97891

31. rxn07679 (rxn07679_c0), EC 4.2.1.74
   3-Hydroxy-OPC8-CoA <-> H2O + trans-2-Enoyl-OPC8-CoA  (cytosol)
   Genes: gnl_DSMZ_unitig_0_quiver_consensus_2001733_2003865 or gnl_DSMZ_unitig_0_quiver_consensus_2122759_2124903
   KEGG R07889; MetaNetX MNXR111472

32. rxn07680 (rxn07680_c0), EC 1.1.1.35
   NAD + 3-Hydroxy-OPC8-CoA <-> H+ + NADH + 3-Oxo-OPC8-CoA  (cytosol)
   Genes: gnl_DSMZ_unitig_0_quiver_consensus_2001733_2003865 or gnl_DSMZ_unitig_0_quiver_consensus_2122759_2124903
   KEGG R07890; MetaNetX MNXR111473

33. rxn07683 (rxn07683_c0), EC 4.2.1.74
   3-Hydroxy-OPC6-CoA <-> H2O + trans-2-Enoyl-OPC6-CoA  (cytosol)
   Genes: gnl_DSMZ_unitig_0_quiver_consensus_2001733_2003865 or gnl_DSMZ_unitig_0_quiver_consensus_2122759_2124903
   KEGG R07893; MetaNetX MNXR111476

34. rxn07684 (rxn07684_c0), EC 1.1.1.35
   NAD + 3-Hydroxy-OPC6-CoA <-> H+ + NADH + 3-Oxo-OPC6-CoA  (cytosol)
   Genes: gnl_DSMZ_unitig_0_quiver_consensus_2001733_2003865 or gnl_DSMZ_unitig_0_quiver_consensus_2122759_2124903
   KEGG R07894; MetaNetX MNXR111477

35. rxn07687 (rxn07687_c0), EC 4.2.1.74
   3-Hydroxy-OPC4-CoA <-> H2O + trans-2-Enoyl-OPC4-CoA  (cytosol)
   Genes: gnl_DSMZ_unitig_0_quiver_consensus_2001733_2003865 or gnl_DSMZ_unitig_0_quiver_consensus_2122759_2124903
   KEGG R07897; MetaNetX MNXR111480

36. rxn07688 (rxn07688_c0), EC 1.1.1.35
   NAD + 3-Hydroxy-OPC4-CoA <-> H+ + NADH + 3-Oxo-OPC4-CoA  (cytosol)
   Genes: gnl_DSMZ_unitig_0_quiver_consensus_2001733_2003865 or gnl_DSMZ_unitig_0_quiver_consensus_2122759_2124903
   KEGG R07898; MetaNetX MNXR111481

37. 3-hydroxy-5-methylhex-4-enoyl-CoA hydro-lyase (rxn07882_c0), EC 4.2.1.17
   H2O + (2E)-5-Methylhexa-2,4-dienoyl-CoA <-> 3-Hydroxy-5-methylhex-4-enoyl-CoA  (cytosol)
   Genes: gnl_DSMZ_unitig_0_quiver_consensus_2001733_2003865 or gnl_DSMZ_unitig_0_quiver_consensus_2122759_2124903
   KEGG R08093; MetaNetX MNXR111672

38. 3-hydroxy-5-methylhex-4-enoyl-CoA:NAD+ oxidoreductase (rxn07883_c0), EC 1.1.1.35
   NAD + 3-Hydroxy-5-methylhex-4-enoyl-CoA <-> H+ + NADH + 5-Methyl-3-oxo-4-hexenoyl-CoA  (cytosol)
   Genes: gnl_DSMZ_unitig_0_quiver_consensus_2001733_2003865 or gnl_DSMZ_unitig_0_quiver_consensus_2122759_2124903
   KEGG R08094; MetaNetX MNXR111673

39. 3-hydroxyacyl-CoA dehydratase (3-hydroxyoctadecanoyl-CoA) (rxn08413_c0), EC 4.2.1.17
   (S)-3-Hydroxyoctadecanoyl-CoA <-> H2O + (2E)-Octadecenoyl-CoA  (cytosol)
   Genes: gnl_DSMZ_unitig_0_quiver_consensus_2001733_2003865 or gnl_DSMZ_unitig_0_quiver_consensus_2122759_2124903

40. 3-hydroxyacyl-CoA dehydrogenase (3-oxooctadecanoyl-CoA) (rxn08700_c0), EC 1.1.1.35
   NAD + (S)-3-Hydroxyoctadecanoyl-CoA -> H+ + NADH + 3-Oxostearoyl-CoA  (cytosol)
   Genes: gnl_DSMZ_unitig_0_quiver_consensus_2001733_2003865 or gnl_DSMZ_unitig_0_quiver_consensus_2122759_2124903

41. Enoyl-CoA hydratase (rxn11152_c0), EC 4.2.1.17
   H2O + H+ + Methacrylyl-CoA <-> 3-Hydroxyisobutyryl-CoA  (cytosol)
   Genes: gnl_DSMZ_unitig_0_quiver_consensus_2001733_2003865 or gnl_DSMZ_unitig_0_quiver_consensus_2122759_2124903

42. 3-Hydroxy-2-methylpropanoate:NAD+ oxidoreductase (rxn15510_c0), EC 1.1.1.35
   NAD + (2R)-3-hydroxy-2-methylpropanoate <-> H+ + NADH + (2S)-2-methyl-3-oxopropanoate  (cytosol)
   Genes: gnl_DSMZ_unitig_0_quiver_consensus_2001733_2003865 or gnl_DSMZ_unitig_0_quiver_consensus_2122759_2124903 or gnl_DSMZ_unitig_0_quiver_consensus_841034_841906

Genes: gnl_DSMZ_unitig_0_quiver_consensus_3199167_3200423, gnl_DSMZ_unitig_0_quiver_consensus_2001733_2003865, gnl_DSMZ_unitig_0_quiver_consensus_2122759_2124903, gnl_DSMZ_unitig_0_quiver_consensus_2864392_2865180, gnl_DSMZ_unitig_0_quiver_consensus_841034_841906